A KEGG organism pathway
Organism: Flavobacterium kingsejongi (Prokaryotes > Bacteria > Bacteroidota > Flavobacterium)
Genes are placed on KEGG's reference pathway by orthology. The organism may not use every step.

## Reactions
- Sulfate => Adenylyl sulfate. ATP + Sulfate <=> Diphosphate + Adenylyl sulfate (R00529, EC 2.7.7.4). Catalysed by sulfate adenylyltransferase subunit 1: FK004_08900; sulfate adenylyltransferase subunit 2: FK004_08895.
- 3'-Phosphoadenylyl sulfate => Sulfite. Thioredoxin + 3'-Phosphoadenylyl sulfate <=> Thioredoxin disulfide + Sulfite + Adenosine 3',5'-bisphosphate (R02021, EC 1.8.4.8). Catalysed by phosphoadenosine phosphosulfate reductase: FK004_08890.
- Hydrogen sulfide => L-Cysteine. O-Acetyl-L-serine + Hydrogen sulfide <=> L-Cysteine + Acetate (R00897, EC 2.5.1.47). Catalysed by cysteine synthase: FK004_16880.

## Other genes on the map
- FK004_12465: quinol oxidase [K05908; EC 1.8.5.2]
- FK004_05745: DoxX family protein [K16937; EC 1.8.5.2]

Name of this pathway: Sulfur cycle - Flavobacterium kingsejongi
KEGG pathway fki01320
Class: Pathway map

Sulfur is one of the six most common chemical elements CHNOPS that constitute living organisms. This map shows a biogeochemical cycle of sulfur compounds and how different microorganisms are responsible for chemical transformations under different environments including atmospheric, hydrospheric and lithospheric environments. Details of chemical reactions and responsible enzymes are shown in map00920 for Sulfur metabolism. Here chemical transformations are represented by KEGG modules, including sulfur reduction from elemental sulfur to hydrogen sulfide by sulfur-reducing bacteria and archaea, sulfide oxidation from hydrogen sulfide to elemental sulfur by sulfur-oxidizing phototrophs, sulfur oxidataion from thiosulfate to sulfate by sulfur-oxidizing chemotrophs, dissimilatory sulfate reduction by sulfate-reducing bacteria and archaea, and assimilatory sulfate reduction by both prokaryotes and eukaryotes excluding animals.

## Modules complete in this genome
- Cysteine biosynthesis, serine => cysteine (M00021)
